One subsystem of AGORA2 Escherichia coli 2862600, a genome-scale metabolic model of Escherichia coli 2862600, version 2.01: 7 reactions and 6 genes.

- Cyanate + H2O → Carbamate in the cytosol. carbamate hydro-lyase (EC 4.2.1.104), encoded by EC2862600_RS02930 or WP_000616243.1. MetaNetX MNXR17227.
- Carbamate + 2 H+ ⇌ CO2 + Ammonium in the cytosol. carbamate hydro-lyase (EC 4.2.1.104), encoded by EC2862600_RS02930 or WP_000616243.1. MetaNetX MNXR81877.
- Cyanate + H+ + Bicarbonate ⇌ Carbamate + CO2 in the cytosol. Cyanate C-N-lyase, encoded by EC2862600_RS02930 or WP_000616243.1.
- H2O + NAD+ + Ammonium ⇌ 2 H+ + Hydroxylamine + NADH in the cytosol. NADH:hydroxylamine oxidoreductase, encoded by EC2862600_RS05985 or WP_000458809.1.
- NADH + 2 Nitric oxide + 2 O2 → H+ + NAD+ + 2 Nitrate in the cytosol. nitric oxide dioxygenase (EC 1.14.12.17), encoded by 1116024.3.2907_88.peg. MetaNetX MNXR3849.
- NADPH + 2 Nitric oxide + 2 O2 → H+ + NADP+ + 2 Nitrate in the cytosol. nitric oxide dioxygenase (EC 1.14.12.17), encoded by 1116024.3.2907_88.peg. MetaNetX MNXR3850.
- H2O + 2 H+ + (-)-Ureidoglycolate → CO2 + glyoxylate + 2 Ammonium in the cytosol. Ureidoglycolate hydrolase (EC 3.5.3.19), encoded by EC2862600_RS03845. MetaNetX MNXR84388.

Genes: EC2862600_RS02930, WP_000616243.1, EC2862600_RS05985, WP_000458809.1, 1116024.3.2907_88.peg, EC2862600_RS03845

Subsystem: Nitrogen metabolism